Pyruvate metabolism in Yarrowia lipolytica CLIB122
Subsystem of blankName (SysBioChalmers/Yarrowia_Multifactor), a genome-scale metabolic model of Yarrowia lipolytica CLIB122. It holds 20 reactions and 15 genes.

1. hydroxyacylglutathione hydrolase (554)
   H2O + (R)-S-lactoylglutathione -> H+_p+1 + (R)-lactate + glutathione  (mitochondrion)
   Genes: YALI0D06974g

2. (R)-lactate:ferricytochrome-c 2-oxidoreductase (2)
   2 ferricytochrome c + (R)-lactate -> 2 ferrocytochrome c + pyruvate  (mitochondrion)
   Genes: YALI0E03212g and YALI0D09273g

3. malic enzyme (NAD) (718)
   NAD + (S)-malate -> NADH + CO2 + pyruvate  (mitochondrion)
   Genes: YALI0E18634g

4. acetyl-CoA C-acetyltransferase (103)
   2 acetyl-CoA -> acetoacetyl-CoA + CoA  (cytoplasm)
   Genes: YALI0B08536g

5. acetyl-CoA C-acetyltransferase (reversible) (103_REV)
   acetoacetyl-CoA + CoA -> 2 acetyl-CoA  (cytoplasm)
   Genes: YALI0B08536g

6. acetyl-CoA C-acetyltransferase (104)
   2 acetyl-CoA -> acetoacetyl-CoA + CoA  (mitochondrion)
   Genes: YALI0E11099g

7. acetyl-CoA C-acetyltransferase (reversible) (104_REV)
   acetoacetyl-CoA + CoA -> 2 acetyl-CoA  (mitochondrion)
   Genes: YALI0E11099g

8. acetyl-CoA hydrolase (111)
   H2O + acetyl-CoA -> acetate + H+_p+1 + CoA  (mitochondrion)
   Genes: YALI0E30965g

9. (R)-lactate:ferricytochrome-c 2-oxidoreductase (1_EXP_1)
   (R)-lactate [cytoplasm] + 2 ferricytochrome c [mitochondrion] -> 2 ferrocytochrome c [mitochondrion] + pyruvate [cytoplasm]
   Genes: YALI0D09273g and YALI0E03212g

10. pyruvate decarboxylase (959)
   H+_p+1 + pyruvate -> acetaldehyde + CO2  (cytoplasm)
   Genes: YALI0D10131g

11. (R)-lactate:ferricytochrome-c 2-oxidoreductase (1_EXP_2)
   (R)-lactate [cytoplasm] + 2 ferricytochrome c [mitochondrion] -> 2 ferrocytochrome c [mitochondrion] + pyruvate [cytoplasm]
   Genes: YALI0C06446g

12. (S)-lactate:ferricytochrome-c 2-oxidoreductase (4)
   2 ferricytochrome c [mitochondrion] + (S)-lactate [cytoplasm] -> 2 ferrocytochrome c [mitochondrion] + pyruvate [cytoplasm]
   Genes: YALI0E03212g and YALI0D09273g

13. hydroxyacylglutathione hydrolase (553)
   H2O + (R)-S-lactoylglutathione -> (R)-lactate + H+_p+1 + glutathione  (cytoplasm)
   Genes: YALI0D06974g

14. L-lactaldehyde:NADP+ 1-oxidoreductase (688_EXP_1)
   H+_p+1 + methylglyoxal + NADPH -> NADP(+) + (S)-lactaldehyde  (cytoplasm)
   Genes: YALI0D07634g

15. lactaldehyde dehydrogenase (696)
   NAD + H2O + (S)-lactaldehyde -> 2 H+_p+1 + NADH + (S)-lactate  (cytoplasm)

16. L-lactaldehyde:NADP+ 1-oxidoreductase (688_EXP_2)
   H+_p+1 + methylglyoxal + NADPH -> NADP(+) + (S)-lactaldehyde  (cytoplasm)
   Genes: YALI0D07062g

17. L-lactaldehyde:NADP+ 1-oxidoreductase (688_EXP_3)
   H+_p+1 + methylglyoxal + NADPH -> NADP(+) + (S)-lactaldehyde  (cytoplasm)
   Genes: YALI0D12386g

18. L-lactaldehyde:NADP+ 1-oxidoreductase (688_EXP_4)
   H+_p+1 + methylglyoxal + NADPH -> NADP(+) + (S)-lactaldehyde  (cytoplasm)
   Genes: YALI0F09097g

19. L-lactaldehyde:NADP+ 1-oxidoreductase (688_EXP_5)
   H+_p+1 + methylglyoxal + NADPH -> NADP(+) + (S)-lactaldehyde  (cytoplasm)
   Genes: YALI0F24937g

20. lactoylglutathione lyase (697)
   methylglyoxal + glutathione -> (R)-S-lactoylglutathione  (cytoplasm)
   Genes: YALI0E24057g

Genes: YALI0B08536g, YALI0E11099g, YALI0E30965g, YALI0D09273g, YALI0E03212g, YALI0C06446g, YALI0D06974g, YALI0D07634g, YALI0D07062g, YALI0D12386g, YALI0F09097g, YALI0F24937g, YALI0E24057g, YALI0E18634g, YALI0D10131g